AGORA2 Escherichia coli P0304816 8: Ascorbate and aldarate metabolism
Organism: Escherichia coli P0304816 8
6 reactions and 4 genes.

reaction | equation | compartment | EC | gene rule | PMID
L-ascorbate 6-phosphate lactonase | L-ascorbate-6-phosphate + H2O => 3-keto-L-gulonate-6-phosphate + H+ | cytosol | 3.1.1.- | ECP03048168_RS22750 | -
galactarate dehydratase | D-Galactarate => 5-Dehydro-4-deoxy-D-glucarate + H2O | cytosol | 4.2.1.42 | ECP03048168_RS16850 | -
5-dehydro-4-deoxyglucarate aldolase | 5-Dehydro-4-deoxy-D-glucarate => 2-Hydroxy-3-oxopropanoate + Pyruvate | cytosol | 4.1.2.20 | ECP03048168_RS16840 | -
2-dehydro-3-deoxyglucarate aldolase (EC 4.1.2.20) | 2-Hydroxy-3-oxopropanoate + Pyruvate <=> 2-Dehydro-3-deoxy-D-glucarate | cytosol | 4.1.2.20 | ECP03048168_RS16840 | -
glucarate dehydratase | D-glucarate(2-) => 5-Dehydro-4-deoxy-D-glucarate + H2O | cytosol | 4.2.1.40 | ECP03048168_RS14595 | -
D-glucarate hydro-lyase | D-glucarate(2-) => 2-Dehydro-3-deoxy-D-glucarate + H2O | cytosol | 4.2.1.40 | ECP03048168_RS14595 | -